One subsystem of KBase model GCF_000212695.1, a genome-scale metabolic model of Cellulomonas fimi ATCC 484: 4 reactions and 6 genes.
The model file names no subsystems; reactions are grouped by the subsystem or pathway that their identifiers have in BiGG, VMH, KEGG or MetaCyc, so a group may be only a fragment of its pathway.

1. 3-Hydroxypropionyl-CoA hydro-lyase, EC 4.2.1.116, 4.2.1.17
   3-Hydroxypropanoyl-CoA <=> H2O + Acrylyl-CoA  (cytosol)
   Genes: CELF_RS13255 and CELF_RS10750

2. L-aspartate 1-carboxy-lyase (beta-alanine-forming), EC 4.1.1.11, 4.1.1.15
   L-Aspartate + H+ => CO2 + beta-Alanine  (cytosol)
   Genes: CELF_RS02850

3. 3-aminopropanal:NAD+ oxidoreductase, EC 1.2.1.-, 1.2.1.19, 1.2.1.3
   NADH + 2 H+ + beta-Alanine <=> H2O + NAD + 3-Aminopropanal  (cytosol)
   Genes: CELF_RS01405 and CELF_RS05460

4. (R)-Pantoate:beta-alanine ligase (AMP-forming), EC 6.3.2.1
   ATP + beta-Alanine + Pantoate => PPi + AMP + 2 H+ + PAN  (cytosol)
   Genes: CELF_RS02845

Genes: CELF_RS13255, CELF_RS10750, CELF_RS02850, CELF_RS01405, CELF_RS05460, CELF_RS02845

Subsystem: beta-Alanine metabolism